Methionine and cysteine metabolism in Atopobium vaginae DSM 15829
Subsystem of AGORA2 Atopobium vaginae DSM 15829, a genome-scale metabolic model of Atopobium vaginae DSM 15829, version 2.01. It holds 7 reactions and 6 genes.

- S-Adenosyl-L-homocysteine + H2O ⇌ Adenine + S-Ribosyl-L-homocysteine in the cytosol. S-adenosylhomocysteine nucleosidase reversible (EC 3.2.2.9), encoded by E3C_RS0103885 and E3C_RS0103885. MetaNetX MNXR579.
- S-Ribosyl-L-homocysteine → 4,5-dihydroxy-2,3-pentanedione + L-homocysteine in the cytosol. S-ribosylhomocysteine cleavage enzyme (EC 4.4.1.21), encoded by E3C_RS0103880. MetaNetX MNXR4623.
- ATP + H2O + L-methionine → S-Adenosyl-L-methionine + phosphate + Diphosphate in the cytosol. Methionine Adenosyltransferase (EC 2.5.1.6), encoded by E3C_RS0106135. Rhea 21083; KEGG R00177; MetaNetX MNXR101407.
- Acetyl-CoA + L-serine → O-Acetyl-L-serine + CoA in the cytosol. Serine acetyltransferase (EC 2.3.1.30), encoded by E3C_RS0100700. MetaNetX MNXR4808.
- O-Acetyl-L-serine + Hydrogen sulfide → Acetate + L-cysteine + H+ in the cytosol. cysteine synthase (EC 2.5.1.47), encoded by E3C_RS0100695. MetaNetX MNXR30965.
- O-Acetyl-L-serine + Reduced thioredoxin + thiosulfate(2-) ⇌ Acetate + L-cysteine + H+ + Sulfite + Oxidized thioredoxin in the cytosol. cysteine synthase (Thiosulfate) (EC 2.5.1.47), encoded by E3C_RS0100695. MetaNetX MNXR82091.
- L-serine → Ammonium + Pyruvate in the cytosol. L-Serine Ammonia-Lyase Ec:4.3.1.17, encoded by E3C_RS0106145 and unknown gene. MetaNetX MNXR84190.

Genes: E3C_RS0103885, E3C_RS0100695, E3C_RS0106135, E3C_RS0103880, E3C_RS0100700, E3C_RS0106145